Pentose phosphate pathway in Homo sapiens
Subsystem of ASYNPD (opencobra/COBRA.papers), a genome-scale metabolic model of Homo sapiens. It holds 26 reactions and 18 genes.

1. L-Gulonate 3-Dehydrogenase (GULN3D), EC 1.1.1.45
   NAD+ + L-Gulonate ⇌ H+ + NADH + 3-Dehydro-L-Gulonate  (cytosol)
   Evidence: PMID 6821187

2. Dehydro-L-Gulonate Decarboxylase (DGULND), EC 4.1.1.34
   H+ + 3-Dehydro-L-Gulonate ⇌ CO2 + L-Xylulose  (cytosol)
   Evidence: PMID 6821187

3. Xylulose Reductase (XYLUR), EC 1.1.1.10
   H+ + NADPH + L-Xylulose ⇌ NADP+ + Xylitol  (cytosol)
   Genes: DCXR
   Evidence: PMID 11882650, 6821187

4. Xylitol Dehydrogenase (D-Xyulose-Forming) (XYLTD_Dr), EC 1.1.1.9
   NAD+ + Xylitol ⇌ H+ + NADH + D-Xylulose  (cytosol)
   Evidence: PMID 6821187

5. Xylulokinase (XYLK), EC 2.7.1.17
   ATP + D-Xylulose → H+ + ADP + D-Xylulose 5-Phosphate  (cytosol)
   Genes: XYLB

6. Ribulose 5-Phosphate 3-Epimerase (RPEc), EC 5.1.3.1
   2 D-Ribulose 5-Phosphate ⇌ 2 D-Xylulose 5-Phosphate  (cytosol)
   Genes: RPE or RPE
   Evidence: PMID 4382012, 13575411
   Note: coefficient changed to 2

7. Ribulose 5-Phosphate 3-Epimerase (RPE), EC 5.1.3.1
   D-Ribulose 5-Phosphate ⇌ D-Xylulose 5-Phosphate  (cytosol)
   Genes: RPE or RPE

8. Transketolase (TKT1), EC 2.2.1.1
   D-Xylulose 5-Phosphate + Alpha-D-Ribose 5-Phosphate ⇌ Glyceraldehyde 3-Phosphate + Sedoheptulose 7-Phosphate  (cytosol)
   Genes: TKT or TKTL2 or TKTL1
   Note: SMP Two reactions for transketolase: TKT1 and TKT2

9. Transaldolase (TALA), EC 2.2.1.2
   Glyceraldehyde 3-Phosphate + Sedoheptulose 7-Phosphate ⇌ D-Fructose 6-Phosphate + D-Erythrose 4-Phosphate  (cytosol)
   Genes: TALDO1

10. Transketolase (TKT2), EC 2.2.1.1
   D-Xylulose 5-Phosphate + D-Erythrose 4-Phosphate ⇌ Glyceraldehyde 3-Phosphate + D-Fructose 6-Phosphate  (cytosol)
   Genes: TKT or TKTL2 or TKTL1
   Note: SMP Two reactions for transketolase: TKT1 and TKT2

11. Xylitol:NAD Oxidoreductase Pentose And Glucuronate Interconversions (r0784), EC 1.1.1.15
   NAD+ + Xylitol ⇌ H+ + NADH + L-Xylulose  (cytosol)
   Evidence: PMID 13373783

12. Gulonate Dehydrogenase, Endoplasmic Reticulum (GULNDer), EC 1.1.1.19
   H+ + NADPH + D-Glucuronate ⇌ NADP+ + L-Gulonate  (endoplasmic reticulum)
   Evidence: PMID 9296457

13. UDPglucuronate Uridine-Diphosphohydrolase (UDPGNP), EC 2.4.1.17, 3.2.1
   H2O + Uridine-5'-Diphosphate-Glucuronate → H+ + Uridine Diphosphate + D-Glucuronate  (cytosol)
   Evidence: PMID 9296457

14. D-Ribose-5-Phosphate Ketol-Isomerase (r0249), EC 5.3.1.6
   Alpha-D-Ribose 5-Phosphate ⇌ D-Ribulose 5-Phosphate  (endoplasmic reticulum)
   Genes: RPIA
   Evidence: PMID 14690456, 14988808, 15234337, 2843500

15. Diamine N-Acetyltransferase (RE0124C), EC 2.3.1.57
   ATP + D-Gluconate ⇌ H+ + ADP + 6-Phospho-D-Gluconate  (cytosol)
   Evidence: PMID 10978316
   Note: IT - fixed proton

16. Phosphogluconate Dehydrogenase (GND), EC 1.1.1.44
   NADP+ + 6-Phospho-D-Gluconate → NADPH + CO2 + D-Ribulose 5-Phosphate  (cytosol)
   Genes: PGD
   Evidence: PMID 8978909
   Note: SMP Note no proton generation by the the reaction

17. Ribose-5-Phosphate Isomerase (RPI), EC 5.3.1.6
   Alpha-D-Ribose 5-Phosphate ⇌ D-Ribulose 5-Phosphate  (cytosol)
   Genes: RPIA

18. Glucose 6-Phosphate Dehydrogenase (G6PDH2c)
   3 NADP+ + 3 D-Glucose 6-Phosphate → 3 H+ + 3 NADPH + 3 6-Phospho-D-Glucono-1,5-Lactone  (cytosol)
   Genes: G6PD
   Evidence: PMID 4382012, 13575411
   Note: found in rats. HMP shunt reactions are cytosolic. Irreversible reaction, coefficient changed to 3

19. 6-Phosphogluconolactonase (PGLc), EC 3.1.1.31
   3 H2O + 3 6-Phospho-D-Glucono-1,5-Lactone → 3 H+ + 3 6-Phospho-D-Gluconate  (cytosol)
   Genes: PGLS
   Evidence: PMID 4382012, 13575411
   Note: coefficient changed to 3

20. Glucose 6-Phosphate Dehydrogenase (G6PDH2r), EC 1.1.1.49
   NADP+ + D-Glucose 6-Phosphate ⇌ H+ + NADPH + 6-Phospho-D-Glucono-1,5-Lactone  (cytosol)
   Genes: G6PD
   Note: JLR - a reversible reaction that is otherwise identical to ZWF

21. 6-Phosphogluconolactonase (PGL), EC 3.1.1.31
   H2O + 6-Phospho-D-Glucono-1,5-Lactone → H+ + 6-Phospho-D-Gluconate  (cytosol)
   Genes: PGLS
   Note: SMP Net reaction same as described in Lehringer 334

22. Phosphopentomutase (PPM), EC 5.4.2.7
   Alpha-D-Ribose 1-Phosphate ⇌ Alpha-D-Ribose 5-Phosphate  (cytosol)
   Genes: PGM1 or PGM2

23. Phosphoribosylpyrophosphate Synthetase (PRPPS), EC 2.7.6.1
   ATP + Alpha-D-Ribose 5-Phosphate → H+ + AMP + 5-Phospho-Alpha-D-Ribose 1-Diphosphate  (cytosol)
   Genes: PRPS1L1 or PRPS1 or PRPS1L1 or PRPS2

24. 2-Deoxy-D-Ribose 1-Phosphate 1, 5-Phosphomutase Ec:5.4.2.7 (r0570)
   2-Deoxy-D-Ribose 1-Phosphate ⇌ 2-Deoxy-D-Ribose 5-Phosphate  (cytosol)
   Genes: PGM2
   Evidence: PMID 3023765

25. Deoxyribose-Phosphate Aldolase (DRPA), EC 4.1.2.4
   2-Deoxy-D-Ribose 5-Phosphate → Acetaldehyde + Glyceraldehyde 3-Phosphate  (cytosol)
   Genes: DERA

26. Deoxyribokinase (DRBK), EC 2.7.1.15
   ATP + 2-Deoxy-D-Ribose → H+ + ADP + 2-Deoxy-D-Ribose 5-Phosphate  (cytosol)
   Genes: RBKS
   Evidence: PMID 9693094